# Lysine biosynthesis - Pseudomonas putida H8234
KEGG pathway pput00300
Organism: Pseudomonas putida H8234 (Prokaryotes > Bacteria > other Gammaproteobacteria > Pseudomonas)
Genes are placed on KEGG's reference pathway by orthology. The organism may not use every step.
Class: Metabolism > Amino acid metabolism

[Lysine biosynthesis, succinyl-DAP pathway, aspartate => lysine (module M00016, complete in this genome)]
1. L-Aspartate => 4-Phospho-L-aspartate. ATP + L-Aspartate <=> ADP + 4-Phospho-L-aspartate (R00480, EC 2.7.2.4). Catalysed by aspartate kinase: L483_24440.
2. 4-Phospho-L-aspartate => L-Aspartate 4-semialdehyde. L-Aspartate 4-semialdehyde + Orthophosphate + NADP+ <=> 4-Phospho-L-aspartate + NADPH + H+ (R02291, EC 1.2.1.11). Catalysed by aspartate-semialdehyde dehydrogenase: L483_07265.
3. L-Aspartate 4-semialdehyde => (2S,4S)-4-Hydroxy-2,3,4,5-tetrahydrodipicolinate. L-Aspartate 4-semialdehyde + Pyruvate <=> (2S,4S)-4-Hydroxy-2,3,4,5-tetrahydrodipicolinate + H2O (R10147, EC 4.3.3.7). Catalysed by 4-hydroxy-tetrahydrodipicolinate synthase: L483_07510, L483_10570, L483_25235.
4. (2S,4S)-4-Hydroxy-2,3,4,5-tetrahydrodipicolinate => 2,3,4,5-Tetrahydrodipicolinate. 2,3,4,5-Tetrahydrodipicolinate + NAD+ + H2O <=> (2S,4S)-4-Hydroxy-2,3,4,5-tetrahydrodipicolinate + NADH + H+ (R04198, EC 1.17.1.8). Catalysed by 4-hydroxy-tetrahydrodipicolinate reductase: L483_28195. Alternatively: 2,3,4,5-Tetrahydrodipicolinate + NADP+ + H2O <=> (2S,4S)-4-Hydroxy-2,3,4,5-tetrahydrodipicolinate + NADPH + H+ (R04199, EC 1.17.1.8). Catalysed by 4-hydroxy-tetrahydrodipicolinate reductase: L483_28195.
5. 2,3,4,5-Tetrahydrodipicolinate => N-Succinyl-2-L-amino-6-oxoheptanedioate. Succinyl-CoA + 2,3,4,5-Tetrahydrodipicolinate + H2O <=> CoA + N-Succinyl-2-L-amino-6-oxoheptanedioate (R04365, EC 2.3.1.117). Catalysed by 2,3,4,5-tetrahydropyridine-2,6-dicarboxylate N-succinyltransferase: L483_05505.
6. N-Succinyl-2-L-amino-6-oxoheptanedioate <=> N-Succinyl-LL-2,6-diaminoheptanedioate. N-Succinyl-LL-2,6-diaminoheptanedioate + 2-Oxoglutarate <=> N-Succinyl-2-L-amino-6-oxoheptanedioate + L-Glutamate (R04475, EC 2.6.1.17). Catalysed by acetylornithine/N-succinyldiaminopimelate aminotransferase: argD (L483_01900); N-succinyldiaminopimelate aminotransferase: L483_05525.
7. N-Succinyl-LL-2,6-diaminoheptanedioate => LL-2,6-Diaminoheptanedioate. N-Succinyl-LL-2,6-diaminoheptanedioate + H2O <=> Succinate + LL-2,6-Diaminoheptanedioate (R02734, EC 3.5.1.18). Catalysed by succinyl-diaminopimelate desuccinylase: L483_05480.
8. LL-2,6-Diaminoheptanedioate <=> meso-2,6-Diaminoheptanedioate (R02735, EC 5.1.1.7). Catalysed by diaminopimelate epimerase: dapF (L483_31320).
9. meso-2,6-Diaminoheptanedioate => L-Lysine. meso-2,6-Diaminoheptanedioate <=> L-Lysine + CO2 (R00451, EC 4.1.1.20). Catalysed by diaminopimelate decarboxylase: L483_07630, L483_31315.

[Further reactions]
  meso-2,6-Diaminoheptanedioate => UDP-N-acetylmuramoyl-L-alanyl-gamma-D-glutamyl-meso-2,6-diaminopimelate. ATP + UDP-N-acetylmuramoyl-L-alanyl-D-glutamate + meso-2,6-Diaminoheptanedioate <=> ADP + Orthophosphate + UDP-N-acetylmuramoyl-L-alanyl-gamma-D-glutamyl-meso-2,6-diaminopimelate (R02788, EC 6.3.2.13). Catalysed by UDP-N-acetylmuramoyl-L-alanyl-D-glutamate--2,6-diaminopimelate ligase: L483_27005.
  UDP-N-acetylmuramoyl-L-alanyl-gamma-D-glutamyl-meso-2,6-diaminopimelate => UDP-N-acetylmuramoyl-L-alanyl-D-glutamyl-6-carboxy-L-lysyl-D-alanyl-D-alanine. ATP + UDP-N-acetylmuramoyl-L-alanyl-gamma-D-glutamyl-meso-2,6-diaminopimelate + D-Alanyl-D-alanine <=> ADP + Orthophosphate + UDP-N-acetylmuramoyl-L-alanyl-D-glutamyl-6-carboxy-L-lysyl-D-alanyl-D-alanine (R04617, EC 6.3.2.10). Catalysed by UDP-N-acetylmuramoyl-tripeptide--D-alanyl-D-alanine ligase: L483_27000.
  L-Homoserine <=> L-Aspartate 4-semialdehyde. L-Homoserine + NAD+ <=> L-Aspartate 4-semialdehyde + NADH + H+ (R01773, EC 1.1.1.3). Catalysed by homoserine dehydrogenase: L483_05230.
  L-Homoserine <=> L-Aspartate 4-semialdehyde. L-Homoserine + NADP+ <=> L-Aspartate 4-semialdehyde + NADPH + H+ (R01775, EC 1.1.1.3). Catalysed by homoserine dehydrogenase: L483_05230.

[Modules complete in this genome]
  Lysine biosynthesis, succinyl-DAP pathway, aspartate => lysine (M00016)
